Tyrosine metabolism in Saccharomyces cerevisiae S288C
Subsystem of The Consensus Genome-Scale Metabolic Model of Yeast (hongzhonglu/digital_cell_course), a genome-scale metabolic model of Saccharomyces cerevisiae S288C. It holds 10 reactions and 7 genes.

- H+ + indol-3-ylacetaldehyde + NADH → NAD + tryptophol in the cytoplasm. aldehyde dehydrogenase (tryptophol, NAD) (EC 1.1.1.-, 1.1.1.1, 1.1.1.284), encoded by ADH5 or SFA1 or ADH1. PMID 12702265.
- H+ + indol-3-ylacetaldehyde + NADH → NAD + tryptophol in the mitochondrion. aldehyde dehydrogenase (tryptophol, NAD) (EC 1.1.1.1), encoded by ADH4 or ADH3. PMID 12499363.
- formaldehyde + glutathione + NAD → H+ + NADH + S-formylglutathione in the cytoplasm. formaldehyde dehydrogenase (EC 1.1.1.-, 1.1.1.1, 1.1.1.284), encoded by SFA1.
- 3-(4-hydroxyphenyl)pyruvate + L-glutamate ⇌ 2-oxoglutarate + L-tyrosine in the cytoplasm. tyrosine transaminase (EC 2.6.1.39, 2.6.1.57), encoded by ARO8. PMID 9491082, 9491083.
- 3-(4-hydroxyphenyl)pyruvate + L-glutamate → 2-oxoglutarate + L-tyrosine in the peroxisome. tyrosine transaminase (EC 2.6.1.1), encoded by AAT2.
- H2O + O(4)-phospho-L-tyrosine → L-tyrosine + phosphate in the cytoplasm. acid phosphatase / phosphotransferase, no gene assigned. added after the Biolog update (PR #149); rhea:30863;O(4)-phospho-L-tyrosine_P Source
- 3-(4-hydroxyphenyl)pyruvate + oxygen → CO2 + homogentisate in the cytoplasm. 4-Hydroxyphenylpyruvate:oxygen oxidoreductase (hydroxylating,decarboxylating) (EC 1.13.11.27), no gene assigned. added after the Biolog update (PR #149); rhea:16189;L-tyrosine_N Source
- oxygen + homogentisate → H+ + 4-maleylacetoacetate in the cytoplasm. Homogentisate:oxygen 1,2-oxidoreductase (decyclizing) (EC 1.13.11.5), no gene assigned. added after the Biolog update (PR #149); rhea:15449;L-tyrosine_N Source
- 4-maleylacetoacetate → 4-fumarylacetoacetate in the cytoplasm. 4-Maleylacetoacetate cis-trans-isomerase (EC 5.2.1.2), no gene assigned. added after the Biolog update (PR #149); rhea:14817;L-tyrosine_N Source
- H2O + 4-fumarylacetoacetate → fumarate + H+ + acetoacetate in the cytoplasm. 4-fumarylacetoacetate fumarylhydrolase (EC 3.7.1.2), no gene assigned. added after the Biolog update (PR #149); rhea:10244;L-tyrosine_N Source

Genes: ADH5, SFA1, ADH1, ADH4, ADH3, ARO8, AAT2